PlantCoreMetabolism v2.0.0 (sshameer/Sorghum): Phosphatidylglycerolbiosynthesis
Organism: an organism or community that the file does not name
6 reactions.

1. CDPDIGLYSYN-RXN:phosphatidate cytidylyltransferase, EC 2.7.7.41
   0.21 CTP + 0.34 H+ + 0.79 CTP + L-PHOSPHATIDATE → CDPDIACYLGLYCEROL + 0.45 bPPI + 0.55 PPi  (plastid)

2. PHOSPHAGLYPSYN-RXN:Phosphatidylglycerol phosphate synthase, EC 2.7.8.5
   CDPDIACYLGLYCEROL + GLYCEROL-3P → 0.94 H+ + 0.94 L-1-PHOSPHATIDYL-GLYCEROL-P + CMP  (plastid)

3. PGPPHOSPHA-RXN:Phosphatidylglycerophosphate phosphatase, EC 3.1.3.27
   H2O + L-1-PHOSPHATIDYL-GLYCEROL-P → Pi + L-1-PHOSPHATIDYL-GLYCEROL  (plastid)

4. CDPDIGLYSYN-RXN:phosphatidate cytidylyltransferase, EC 2.7.7.41
   0.79 CTP + 0.34 H+ + 0.21 CTP + L-PHOSPHATIDATE → CDPDIACYLGLYCEROL + 0.45 PPI + 0.55 PPi  (mitochondrion)

5. PHOSPHAGLYPSYN-RXN:Phosphatidylglycerol phosphate synthase, EC 2.7.8.5
   CDPDIACYLGLYCEROL + GLYCEROL-3P → 0.97 H+ + 0.97 L-1-PHOSPHATIDYL-GLYCEROL-P + CMP + 0.03 L-1-PHOSPHATIDYL-GLYCEROL-P  (mitochondrion)

6. PGPPHOSPHA-RXN:Phosphatidylglycerophosphate phosphatase, EC 3.1.3.27
   0.97 L-1-PHOSPHATIDYL-GLYCEROL-P + H2O + 0.03 L-1-PHOSPHATIDYL-GLYCEROL-P → 0.03 H+ + L-1-PHOSPHATIDYL-GLYCEROL + Pi  (mitochondrion)